One subsystem of iECD_1391 (hscotthinton/COBRA-Matlab_Metabolic_Modeling_Course), a genome-scale metabolic model of an organism or community that the file does not name: 6 reactions and 10 genes.

1. glutaminase, EC 1.4.1.13, 1.4.7.1, 3.5.1.2
   L-Glutamine + H2O → Ammonium + L-Glutamate  (periplasm)
   Genes: ECD_02787

2. glutamine synthetase, EC 6.3.1.2
   ATP + Ammonium + L-Glutamate → L-Glutamine + H+ + Phosphate + ADP  (cytoplasm)
   Genes: ECD_03755 or ECD_01274

3. glutaminase, EC 1.4.1.13, 1.4.7.1, 3.5.1.2
   H2O + L-Glutamine → L-Glutamate + Ammonium  (cytoplasm)
   Genes: ECD_01782 or ECD_00436 or ECD_01481

4. Glutamate Decarboxylase, EC 4.1.1.15
   L-Glutamate + H+ → 4-Aminobutanoate + CO2  (cytoplasm)
   Genes: ECD_01451 or ECD_01451

5. glutamate dehydrogenase (NADP), EC 1.4.1.13, 1.4.1.3, 1.4.1.4
   H2O + NADP+ + L-Glutamate ⇌ NADPH + 2-Oxoglutarate + H+ + Ammonium  (cytoplasm)
   Genes: ECD_01730

6. glutamate synthase (NADPH), EC 1.4.1.13
   NADPH + 2-Oxoglutarate + L-Glutamine + H+ → NADP+ + 2 L-Glutamate  (cytoplasm)
   Genes: ECBD_0530 and ECBD_0529

Genes: ECD_03755, ECD_01274, ECD_01451, ECD_01730, ECD_01782, ECD_00436, ECD_01481, ECD_02787, ECBD_0530, ECBD_0529

Subsystem: Glutamate Metabolism